KBase model GCF_000007325.1, a genome-scale metabolic model of Fusobacterium nucleatum subsp. nucleatum ATCC 25586: subsystems with one or two reactions
The model file names no subsystems; reactions are grouped by the subsystem or pathway that their identifiers have in BiGG, VMH, KEGG or MetaCyc, so a group may be only a fragment of its pathway.

Benzoate degradation
1. (S)-3-Hydroxybutanoyl-CoA:NADP+ oxidoreductase, EC 1.1.1.157
   NADP + (S)-3-Hydroxybutyryl-CoA <=> NADPH + H+ + Acetoacetyl-CoA  (cytosol)
   Genes: FN1019

Glyoxylate and dicarboxylate metabolism
1. (3R)-3-Hydroxybutanoyl-CoA hydro-lyase, EC 4.2.1.55
   (R)-3-Hydroxybutanoyl-CoA <=> H2O + Crotonyl-CoA  (cytosol)
   Genes: FN1020 and FN0816

(aminomethyl)phosphonate degradation
1. diphosphate phosphohydrolase, EC 3.6.1.1
   H2O + PPi => 2 Phosphate + H+  (cytosol)
   Genes: FN1824 or FN0099

Cysteine Metabolism
1. O3-acetyl-L-serine:thiosulfate 2-amino-2-carboxyethyltransferase (reducing, L-cysteine-forming), EC 2.5.1.47, 2.5.1.49
   H2S2O3 + O-Acetyl-L-serine + trdrd => Acetate + H+ + Sulfite + L-Cysteine + trdox  (cytosol)
   Genes: FN1220

Taurine and hypotaurine metabolism
1. ATP:acetate phosphotransferase, EC 2.7.2.1, 2.7.2.15
   ATP + Acetate <=> ADP + Acetylphosphate  (cytosol)
   Genes: FN1171
2. acetyl-CoA:phosphate acetyltransferase, EC 2.3.1.8
   Phosphate + Acetyl-CoA <=> CoA + Acetylphosphate  (cytosol)
   Genes: FN1172

Purine and Pyrimidine Biosynthesis
1. dihydroorotic acid (menaquinone-8), EC 1.3.3.1
   S-Dihydroorotate + Menaquinone 8 => Orotate + Menaquinol 8  (cytosol)
   Genes: FN0424 and FN0423

Fructose and mannose metabolism
1. ATP:D-fructose-1-phosphate 6-phosphotransferase, EC 2.7.1.56
   ATP + D-fructose-1-phosphate <=> ADP + H+ + D-fructose-1,6-bisphosphate  (cytosol)
   Genes: FN1440
2. D-Mannose 6-phosphate 1,6-phosphomutase, EC 5.4.2.8
   D-mannose-6-phosphate <=> D-Mannose1-phosphate  (cytosol)
   Genes: FN0559

Naphthalene degradation
1. rxn04712, EC 4.1.99.-
   Fumarate + 2-Methylnaphthalene => Naphthyl-2-methyl-succinic acid  (cytosol)
   Genes: FN0898
2. rxn04713, EC 2.8.3.-
   Succinyl-CoA + Naphthyl-2-methyl-succinic acid <=> Succinate + Naphthyl-2-methyl-succinyl-CoA  (cytosol)
   Genes: FN0272

Cyanoamino acid metabolism
1. (5-Glutamyl)-peptide:amino-acid 5-glutamyltransferase, EC 2.3.2.2
   L-Glutamate + L-3-Cyanoalanine <=> H2O + gamma-Glutamyl-beta-cyanoalanine  (cytosol)
   Genes: FN0876

glycerol degradation I
1. glycerol transport in/out via diffusion reversible
   Glycerol [cytosol] <=> Glycerol [extracellular space]
   Genes: FN1838

Teichoic acid biosynthesis
1. trans-hexaprenyltranstransferase, EC 2.5.1.-, 2.5.1.30
   Isopentenyldiphosphate + all-trans-Hexaprenyl diphosphate => PPi + H+ + all-trans-Heptaprenyl diphosphate  (cytosol)
   Genes: FN1541 and FN0367

superpathway of phospholipid biosynthesis I (bacteria)
1. acyl-CoA:sn-glycerol-3-phosphate 1-O-acyltransferase, EC 2.3.1.15
   Glycerol-3-phosphate + strcoa => CoA + 1-octadecanoyl-sn-glycerol 3-phosphate  (cytosol)
   Genes: FN0147 and FN0537

Carbon fixation in photosynthetic organisms
1. Sedoheptulose 1,7-bisphosphate D-glyceraldehyde-3-phosphate-lyase, EC 4.1.2.-, 4.1.2.13
   Sedoheptulose 1,7-bisphosphate <=> Glycerone-phosphate + D-Erythrose4-phosphate  (cytosol)
   Genes: FN0322
2. D-Fructose 6-phosphate:D-glyceraldehyde-3-phosphate glycolaldehyde transferase, EC 2.2.1.1
   D-fructose-6-phosphate + Glyceraldehyde3-phosphate <=> D-Xylulose5-phosphate + D-Erythrose4-phosphate  (cytosol)
   Genes: FN0295 or FN0294

Pentose and glucuronate interconversions
1. UTP:alpha-D-glucose-1-phosphate uridylyltransferase, EC 2.7.7.9
   UTP + Glucose-1-phosphate <=> PPi + UDP-glucose  (cytosol)
   Genes: FN1266
2. 2,5-dioxopentanoate:NADP+ 5-oxidoreductase, EC 1.2.1.26, 1.2.1.3
   H2O + NADP + 2,5-Dioxopentanoate => NADPH + 2-Oxoglutarate + 2 H+  (cytosol)

superpathway of chorismate metabolism
1. GTP 7,8-8,9-dihydrolase, EC 3.5.4.16
   H2O + GTP => Formate + H+ + 7,8-Dihydroneopterin 3'-triphosphate  (cytosol)
   Genes: FN0071
2. 1,4-dihydroxy-2-naphthoate octaprenyltransferase, EC 2.5.1.74
   1-4-Dihydroxy-2-naphthoate + Farnesylfarnesylgeraniol => CO2 + PPi + 2-Demethylmenaquinol 8  (cytosol)

Citric Acid Cycle
1. fumarate reductase, EC 1.3.99.1
   Fumarate + Menaquinol 8 <=> Succinate + Menaquinone 8  (cytosol)
   Genes: FN0050
2. fumarate reductase, EC 1.3.99.1
   Fumarate + 2-Demethylmenaquinol 8 <=> Succinate + 2-Demethylmenaquinone 8  (cytosol)
   Genes: FN0050

Oxidoreduction of electron transfer metabolites
1. NADH dehydrogenase (ubiquinone-8 & 3.5 protons), EC 1.6.5.3
   NADH [cytosol] + 4.5 H+ [cytosol] + Ubiquinone-8 [cytosol] <=> NAD [cytosol] + 3.5 H+ [extracellular space] + Ubiquinol-8 [cytosol]
   Genes: FN0714

rubber biosynthesis
1. Farnesyl diphosphate:Isopentenyl diphosphate farnesyl cistransferase, EC 2.5.1.-
   Isopentenyldiphosphate + Farnesyldiphosphate => PPi + H+ + trans,trans,cis-Geranylgeranyl diphosphate  (cytosol)
   Genes: FN1326

Tryptophan metabolism
1. L-tryptophan indole-lyase (deaminating; pyruvate-forming), EC 4.1.99.1
   H2O + L-Tryptophan => NH3 + Pyruvate + indol  (cytosol)
   Genes: FN1943 and FN1988

Lipid A-core biosynthesis (E. coli K-12)
1. heptosyltransferase I (LPS core synthesis), EC 2.4.-.-
   3 H+ + kdo2-lipid a + ADP-L-glycero-D-manno-heptose => ADP + heptosyl-kdo2-lipidA  (cytosol)
2. heptosyltransferase II (LPS core synthesis), EC 2.-.-.-
   ADP-L-glycero-D-manno-heptose + heptosyl-kdo2-lipidA <=> ADP + heptosyl-heptosyl-kdo2-lipidA  (cytosol)
   Genes: FN0546 and FN0543

glycerol degradation V
1. Phosphoenolpyruvate:glycerone phosphotransferase, EC 2.7.1.121
   Phosphoenolpyruvate + Glycerone <=> Pyruvate + Glycerone-phosphate  (cytosol)
   Genes: FN1842 or FN1842 or FN1841 or FN1840

Glutathione metabolism
1. glutathione gamma-glutamylaminopeptidase, EC 2.3.2.2, 3.4.19.13
   H2O + GSH <=> L-Glutamate + Cys-Gly  (cytosol)
   Genes: FN0876
2. L-cysteinylglycine dipeptidase, EC 3.4.11.1, 3.4.11.2, 3.4.11.23
   H2O + Cys-Gly <=> Glycine + L-Cysteine  (cytosol)
   Genes: FN1297 or FN1906 or (FN1804 and FN1408 and FN1277)

ATP biosynthesis
1. F(1)-ATPase, EC 3.6.3.14, 7.1.2.2
   ADP [cytosol] + Phosphate [cytosol] + 4 H+ [extracellular space] <=> H2O [cytosol] + ATP [cytosol] + 3 H+ [cytosol]
   Genes: FN0357 and FN0360 and FN0365 and FN0358 and FN0361 and FN0359

adenosylcobalamin biosynthesis II (aerobic)
1. S-adenosyl-L-methionine:uroporphyrinogen-III C-methyltransferase, EC 2.1.1.107
   S-Adenosyl-L-methionine + UroporphyrinogenIII <=> S-Adenosyl-homocysteine + H+ + Precorrin 1  (cytosol)
   Genes: FN0644
2. S-adenosyl-L-methionine:precorrin-1 C-methyltransferase, EC 2.1.1.107
   S-Adenosyl-L-methionine + Precorrin 1 <=> S-Adenosyl-homocysteine + Precorrin 2  (cytosol)
   Genes: FN0644

D-Alanine metabolism
1. alanine racemase, EC 5.1.1.1
   L-Alanine <=> D-Alanine  (cytosol)
   Genes: FN0406 and FN0491
2. D-AlanineD-Alanine ligase (ADP-forming), EC 6.3.2.4
   ATP + 2 D-Alanine => ADP + Phosphate + H+ + Ala-Ala  (cytosol)

superpathway of methylglyoxal degradation
1. D-lactate dehydrogenase, EC 1.1.-.-, 1.1.2.4, 1.1.5.-
   D-Lactate + Ubiquinone-8 => Pyruvate + Ubiquinol-8  (cytosol)
   Genes: FN0487 and FN0511

aerobic respiration I (cytochrome c)
1. dihydronicotinamide adenine dinucleotide-coenzyme Q reductase, EC 1.6.5.2, 1.6.5.3, 1.6.5.9
   NADH + H+ + Ubiquinone-8 => NAD + Ubiquinol-8  (cytosol)
   Genes: FN1088
2. fumarate reductase complex (i.e. FRD, involved in anaerobic respiration, repressed in aerobic respiration), EC 1.3.5.1, 1.3.99.1
   Succinate + Ubiquinone-8 <=> Fumarate + Ubiquinol-8  (cytosol)
   Genes: FN0050

Synthesis and degradation of ketone bodies
1. succinyl-CoA:acetoacetate CoA-transferase, EC 2.8.3.5
   Succinyl-CoA + Acetoacetate <=> Succinate + Acetoacetyl-CoA  (cytosol)
   Genes: FN0273 or (FN1856 and FN1857)
2. acetyl-CoA:acetoacetyl-CoA C-acetyltransferase (thioester-hydrolysing, carboxymethyl-forming), EC 2.3.3.10, 4.1.3.5
   H2O + Acetyl-CoA + Acetoacetyl-CoA => CoA + H+ + HMG-CoA  (cytosol)

ophiobolin F biosynthesis
1. geranylgeranyl-diphosphate:isopentenyl-diphosphate transtransferase, EC 2.5.1.81
   Isopentenyldiphosphate + Geranylgeranyl diphosphate => PPi + H+ + pendp  (cytosol)
   Genes: FN1541 or FN0367

Quinone Biosynthesis
1. PPTT, EC 2.5.1.-, 2.5.1.33
   Isopentenyldiphosphate + pendp => PPi + H+ + all-trans-Hexaprenyl diphosphate  (cytosol)
   Genes: FN1541 or FN0367

Glycerolipid metabolism
1. ATP:glycerol 3-phosphotransferase, EC 2.7.1.30
   ATP + Glycerol <=> ADP + H+ + Glycerol-3-phosphate  (cytosol)
   Genes: FN1839

long-chain fatty acid activation
1. acyl-coenzyme A ligase, EC 6.2.1.3
   ATP + CoA + ocdca => PPi + AMP + H+ + strcoa  (cytosol)
   Genes: FN0867
2. acyl-coenzyme A ligase, EC 6.2.1.3
   ATP + CoA + Myristic acid => PPi + AMP + H+ + Myristoyl-CoA  (cytosol)
   Genes: FN0867

Methionine and cysteine metabolism
1. O-Succinyl-L-homoserine succinate-lyase (adding cysteine), EC 2.5.1.48
   Succinate + H+ + Cystathionine <=> L-Cysteine + O-Succinyl-L-homoserine  (cytosol)
   Genes: FN1745

Carbon fixation pathways in prokaryotes
1. Succinate:(acceptor) oxidoreductase, EC 1.3.99.1
   Fumarate + FADH2 => FAD + Succinate + H+  (cytosol)
   Genes: FN0050

Channel-type facilitator
1. potassium transport out via proton antiport, EC 2.A.37.-.-
   H+ [extracellular space] + K+ [cytosol] <=> H+ [cytosol] + K+ [extracellular space]
   Genes: (FN1725 and FN0993) or (FN1724 and FN0242)

Biosynthesis of siderophore group nonribosomal peptides
1. isochorismate pyruvate-lyase (salicylate-forming), EC 4.2.99.21
   Isochorismate => Pyruvate + SALC  (cytosol)
   Genes: FN0898

Nucleotide Metabolism
1. adenylate kinase (Inorganic triphosphate)
   AMP + Triphosphate <=> ADP + PPi  (cytosol)
   Genes: FN1298

arsenic detoxification (mammals)
1. arsenite transporter via uniport
   Arsenite [cytosol] <=> Arsenite [extracellular space]
   Genes: FN1925 and FN1924

superpathway of histidine, purine, and pyrimidine biosynthesis
1. (S)-dihydroorotate:quinone oxidoreductase, EC 1.3.3.1, 1.3.5.2
   S-Dihydroorotate + Ubiquinone-8 => Orotate + Ubiquinol-8  (cytosol)
   Genes: FN0424 and FN0423

sedoheptulose bisphosphate bypass
1. ATP:Sedoheptulose 7-phosphate 1-phosphotransferase, EC 2.7.1.11
   ATP + Sedoheptulose7-phosphate <=> ADP + H+ + Sedoheptulose 1,7-bisphosphate  (cytosol)
   Genes: FN0410

Fatty acid activation
1. fatty-acid--CoA ligase (octadecenoate)
   ATP + CoA + octadecenoate <=> PPi + AMP + Octadecenoyl-CoA  (cytosol)
   Genes: FN0867

Alternate Carbon Metabolism
1. Amylomaltase (maltohexaose), EC 2.4.1.25
   Maltose + Maltohexaose <=> D-Glucose + Maltoheptaose  (cytosol)
   Genes: FN0858
2. UDP-N-acetyl-D-glucosamine pyrophosphohydrolase (periplasm), EC 3.6.1.45
   2 H+ + UMP + N-Acetyl-D-glucosamine1-phosphate => H2O + UDP-N-acetylglucosamine  (cytosol)

Sulfur metabolism
1. L-homocysteine hydrogen-sulfide-lyase (deaminating; 2-oxobutanoate-forming), EC 4.4.1.2
   NH3 + H+ + 2-Oxobutyrate + H2S => H2O + Homocysteine  (cytosol)

Valine, leucine and isoleucine biosynthesis
1. acetyl-CoA:3-methyl-2-oxobutanoate C-acetyltransferase (thioester-hydrolysing, carboxymethyl-forming), EC 2.3.3.13, 4.1.3.12
   H2O + Acetyl-CoA + 3-Methyl-2-oxobutanoate => CoA + H+ + 2-Isopropylmalate  (cytosol)

Proline Metabolism
1. D1-pyrroline-5-carboxylate dehydrogenase, mitochondrial
   NADPH + L-Glutamate + 2 H+ => H2O + NADP + L-Glutamate5-semialdehyde  (cytosol)

Fatty acid synthesis
1. b-ketoacyl synthetase (n-C18:1)
   7 H2O + 15 NADP + 9 CoA + 8 CO2 + octadecenoate => 15 NADPH + Acetyl-CoA + 22 H+ + 8 Malonyl-CoA  (cytosol)

Cofactor Metabolism
1. 2-succinyl-6-hydroxy-2,4-cyclohexadiene-1-carboxylate synthase
   4-Oxobutanoate + Isochorismate => Pyruvate + SHCHC  (cytosol)

Central Metabolism
1. 2-oxoglutarate synthase (rev), EC 1.2.7.3
   CO2 + H+ + Succinyl-CoA + Reducedferredoxin => CoA + 2-Oxoglutarate + Oxidizedferredoxin  (cytosol)

superpathway of (Kdo)2-lipid A biosynthesis
1. D-arabinose-5-phosphate aldose-ketose-isomerase, EC 5.3.1.13
   D-Ribulose5-phosphate => D-Arabinose5-phosphate  (cytosol)

L-isoleucine degradation I
1. (S)-3-methyl-2-oxopentanoate:NAD+ 2-oxidoreductase (CoA-methylbutanoylating), EC 1.2.1.-, 1.2.1.25
   NADH + CO2 + 2-Methylbutyryl-CoA => NAD + CoA + 3MOP  (cytosol)

Fatty Acid Metabolism
1. stearoyl-CoA desaturase (n-C18:0CoA -> n-C18:1CoA)
   2 H2O + NADP + Octadecenoyl-CoA => NADPH + O2 + 2 H+ + strcoa  (cytosol)

Threonine and Lysine Metabolism
1. diaminopimelate dehydrogenase
   NADPH + NH3 + 2 H+ + tetrahydrodipicolinate => NADP + meso-2,6-Diaminopimelate  (cytosol)

L-proline biosynthesis II (from arginine)
1. L-Citrulline N5-carbamoyldihydrolase, EC 3.5.1.20
   CO2 + NH3 + Ornithine => H2O + 2 H+ + Citrulline  (cytosol)

Ascorbate and aldarate metabolism
1. 2-dehydro-3-deoxy-L-pentonate glycolaldehyde-lyase (pyruvate-forming), EC 4.1.2.18, 4.1.2.28
   Pyruvate + Glycolaldehyde => 2-Dehydro-3-deoxy-L-pentonate  (cytosol)
2. 2-Dehydro-3-deoxy-L-arabinonate hydro-lyase, EC 4.2.1.141, 4.2.1.43
   2-Dehydro-3-deoxy-L-pentonate => H2O + 2,5-Dioxopentanoate  (cytosol)

L-lysine biosynthesis I
1. L-Aspartate-4-semialdehyde hydro-lyase (adding pyruvate and cyclizing), EC 4.2.1.52
   Pyruvate + L-Aspartate4-semialdehyde => 2 H2O + H+ + Dihydrodipicolinate  (cytosol)

Toluene degradation
1. 4-Hydroxybenzaldehyde:NADP+ oxidoreductase, EC 1.2.1.7
   H2O + NADP + p-Hydroxybenzaldehyde => NADPH + 2 H+ + 4-Hydroxybenzoate  (cytosol)